# Cardiolipin Biosynthesis CL(16:0/16:0/18:1(11Z)/18:1(11Z)) (SMP0026987, PW027864)

Organism: Homo sapiens
Category: Metabolite Pathway / Metabolic

## Steps
1. NADH + Dihydroxyacetone phosphate + Hydrogen Ion => NAD + Glycerol 3-phosphate; catalysed by Glycerol-3-phosphate dehydrogenase [NAD(+)], cytoplasmic (GPD1)
2. Palmityl-CoA + Glycerol 3-phosphate => Coenzyme A + LPA(16:0/0:0); catalysed by Glycerol-3-phosphate acyltransferase 1, mitochondrial (GPAM)
3. Palmityl-CoA + LPA(16:0/0:0) => Coenzyme A + PA(16:0/16:0); catalysed by 1-acyl-sn-glycerol-3-phosphate acyltransferase epsilon (AGPAT5)
4. Cytidine triphosphate + PA(16:0/16:0) => Pyrophosphate + CDP-DG(16:0/16:0); catalysed by Phosphatidate cytidylyltransferase 2 (CDS2); EC 2.7.7.41
5. Glycerol 3-phosphate + CDP-DG(16:0/16:0) => Cytidine monophosphate + PGP(16:0/16:0); catalysed by CDP-diacylglycerol--glycerol-3-phosphate 3-phosphatidyltransferase, mitochondrial (PGS1); EC 2.7.8.5
6. Water + PGP(16:0/16:0) => PG(16:0/16:0) + Phosphate; catalysed by Phosphatidylglycerophosphatase and protein-tyrosine phosphatase 1 (PTPMT1)
7. PG(16:0/16:0) + CDP-DG(18:1(11Z)/18:1(11Z)) => Cytidine monophosphate + CL(16:0/16:0/18:1(11Z)/18:1(11Z)); catalysed by Cardiolipin synthase (CRLS1)

## Linked pathways
Glycolysis via Dihydroxyacetone phosphate

## Proteins
Phosphatidate cytidylyltransferase 2 (CDS2, O95674); Cardiolipin synthase (CRLS1, Q9UJA2); CDP-diacylglycerol--glycerol-3-phosphate 3-phosphatidyltransferase, mitochondrial (PGS1, Q32NB8); Glycerol-3-phosphate acyltransferase 1, mitochondrial (GPAM, Q9HCL2); Glycerol-3-phosphate dehydrogenase [NAD(+)], cytoplasmic (GPD1, P21695); Phosphatidylglycerophosphatase and protein-tyrosine phosphatase 1 (PTPMT1, Q8WUK0); 1-acyl-sn-glycerol-3-phosphate acyltransferase epsilon (AGPAT5, Q9NUQ2)

## Metabolites
CDP-DG(16:0/16:0); CDP-DG(18:1(11Z)/18:1(11Z)); CL(16:0/16:0/18:1(11Z)/18:1(11Z)); Coenzyme A; Cytidine monophosphate; Cytidine triphosphate; Dihydroxyacetone phosphate; Glycerol 3-phosphate; Hydrogen Ion; LPA(16:0/0:0); NAD; NADH; PA(16:0/16:0); PG(16:0/16:0); PGP(16:0/16:0); Palmityl-CoA; Phosphate; Pyrophosphate; Water

## Description
Cardiolipin (CL) is an important component of the inner mitochondrial membrane where it constitutes about 20% of the total lipid composition. It is essential for the optimal function of numerous enzymes that are involved in mitochondrial energy metabolism. (Wikipedia) Cardiolipin biosynthesis occurs mainly in the mitochondria, but there also exists an alternative synthesis route for CDP-diacylglycerol that takes place in the endoplasmic reticulum. This second route may supplement this pathway. All membrane-localized enzymes are coloured dark green in the image. First, dihydroxyacetone phosphate (or glycerone phosphate) from glycolysis is used by the cytosolic enzyme glycerol-3-phosphate dehydrogenase [NAD(+)] to synthesize sn-glycerol 3-phosphate. Second, the mitochondrial outer membrane enzyme glycerol-3-phosphate acyltransferase esterifies an acyl-group to the sn-1 position of sn-glycerol 3-phosphate to form 1-acyl-sn-glycerol 3-phosphate (lysophosphatidic acid or LPA). Third, the enzyme 1-acyl-sn-glycerol-3-phosphate acyltransferase converts LPA into phosphatidic acid (PA or 1,2-diacyl-sn-glycerol 3-phosphate) by esterifying an acyl-group to the sn-2 position of the glycerol backbone. PA is then transferred to the inner mitochondrial membrane to continue cardiolipin synthesis. Fourth, magnesium-dependent phosphatidate cytidylyltransferase catalyzes the conversion of PA into CDP-diacylglycerol. Fifth, CDP-diacylglycerol--glycerol-3-phosphate 3-phosphatidyltransferase synthesizes phosphatidylglycerophosphate (PGP). Sixth, phosphatidylglycerophosphatase and protein-tyrosine phosphatase dephosphorylates PGP to form phosphatidylglycerol (PG). Last, cardiolipin synthase catalyzes the synthesis of cardiolipin by transferring a phosphatidyl group from a second CDP-diacylglycerol to PG. It requires a divalent metal cation cofactor.

## References
PMID 16678169, PMID 21173190, PMID 22409430, PMID 18238778, PMID 16460752, PMID 24549054, PMID 7772607, PMID 14702039, PMID 17974005